One subsystem of GCA_000828055.2 (dienerlab/2026_strain_course), a genome-scale metabolic model of an organism or community that the file does not name: 18 reactions and 6 genes.

1. Adenosine:phosphate alpha-D-ribosyltransferase, EC 2.4.2.1
   Phosphate + Adenosine <-> Adenine + Ribose 1-phosphate  (cytosol)
   Genes: CP010523_2_1203 or CP010523_2_4396
   KEGG R01561; MetaNetX MNXR103343

2. AMP:diphosphate phospho-D-ribosyltransferase, EC 2.4.2.7
   Adenine + PRPP -> PPi + H+ + AMP  (cytosol)
   Genes: CP010523_2_3931 or CP010523_2_4129 or CP010523_2_4241
   KEGG R00190; MetaNetX MNXR95482

3. Deoxyadenosine:orthophosphate ribosyltransferase, EC 2.4.2.1
   Phosphate + Deoxyadenosine <-> Adenine + deoxyribose-1-phosphate  (cytosol)
   Genes: CP010523_2_1203 or CP010523_2_4396
   KEGG R02557; MetaNetX MNXR103344

4. Deoxyguanosine:orthophosphate ribosyltransferase, EC 2.4.2.2, 2.4.2.4
   Phosphate + Deoxyguanosine <-> Guanine + deoxyribose-1-phosphate  (cytosol)
   Genes: CP010523_2_1203 or CP010523_2_4396 or CP010523_2_4398
   KEGG R01969; MetaNetX MNXR103346

5. GMP:diphosphate 5-phospho-alpha-D-ribosyltransferase, EC 2.4.2.7
   PRPP + Guanine -> PPi + H+ + GMP  (cytosol)
   Genes: CP010523_2_3931 or CP010523_2_4129 or CP010523_2_4241
   KEGG R01229; MetaNetX MNXR100409

6. guanosine:phosphate alpha-D-ribosyltransferase, EC 2.4.2.1
   Phosphate + Guanosine <-> Ribose 1-phosphate + Guanine  (cytosol)
   Genes: CP010523_2_1203 or CP010523_2_4396
   KEGG R02147; MetaNetX MNXR103345

7. inosine:phosphate alpha-D-ribosyltransferase, EC 2.4.2.1
   Phosphate + Inosine <-> Ribose 1-phosphate + HYXN  (cytosol)
   Genes: CP010523_2_1203 or CP010523_2_4396
   KEGG R01863; MetaNetX MNXR103347

8. IMP:diphosphate phospho-D-ribosyltransferase, EC 2.4.2.8
   PRPP + HYXN -> PPi + H+ + IMP  (cytosol)
   Genes: CP010523_2_4129 or CP010523_2_4241
   KEGG R01132; MetaNetX MNXR100752

9. Deoxyinosine:orthophosphate ribosyltransferase, EC 2.4.2.2, 2.4.2.4
   Phosphate + Deoxyinosine <-> HYXN + deoxyribose-1-phosphate  (cytosol)
   Genes: CP010523_2_1203 or CP010523_2_4396 or CP010523_2_4398
   KEGG R02748; MetaNetX MNXR103348

10. deoxyuridine:orthophosphate 2-deoxy-D-ribosyltransferase, EC 2.4.2.2, 2.4.2.4
   Phosphate + Deoxyuridine <-> Uracil + deoxyribose-1-phosphate  (cytosol)
   Genes: CP010523_2_1203 or CP010523_2_4396 or CP010523_2_4398
   KEGG R02484; MetaNetX MNXR97818

11. purine-nucleoside:phosphate ribosyltransferase, EC 2.4.2.1
   Phosphate + Nebularine <-> Ribose 1-phosphate + Purine  (cytosol)
   Genes: CP010523_2_1203 or CP010523_2_4396
   KEGG R08368; MetaNetX MNXR103350

12. N-Ribosylnicotinamide:orthophosphate ribosyltransferase, EC 2.4.2.1
   Phosphate + N-Ribosylnicotinamide -> H+ + Ribose 1-phosphate + Nicotinamide  (cytosol)
   Genes: CP010523_2_1203 or CP010523_2_4396
   KEGG R02294; MetaNetX MNXR103048

13. Nicotinate D-ribonucleoside:orthophosphate ribosyltransferase, EC 2.4.2.1
   Phosphate + Nicotinate D-ribonucleoside -> H+ + Ribose 1-phosphate + Niacin  (cytosol)
   Genes: CP010523_2_1203 or CP010523_2_4396
   KEGG R02295; MetaNetX MNXR102011

14. Xanthosine:orthophosphate ribosyltransferase, EC 2.4.2.1
   Phosphate + Xanthosine -> Ribose 1-phosphate + XAN  (cytosol)
   Genes: CP010523_2_1203 or CP010523_2_4396
   KEGG R02297; MetaNetX MNXR103349

15. XMP:pyrophosphate phosphoribosyltransferase, EC 2.4.2.8
   PRPP + XAN -> PPi + H+ + XMP  (cytosol)
   Genes: CP010523_2_4129 or CP010523_2_4241
   KEGG R02142; MetaNetX MNXR105243

16. 6-thioinosine 5'-monophosphate:diphosphate phospho-D-ribosyltransferase, EC 2.4.2.8
   PRPP + Mercaptopurine <-> PPi + 6-Thioinosine 5'-monophosphate  (cytosol)
   Genes: CP010523_2_4129 or CP010523_2_4241
   KEGG R08237; MetaNetX MNXR95099

17. 6-methylthiopurine 5'-monophosphate ribonucleotide:diphosphate phospho-D-ribosyltransferase, EC 2.4.2.8
   PRPP + 6-Methylmercaptopurine -> PPi + 6-Methylthioinosine-5'-monophosphate  (cytosol)
   Genes: CP010523_2_4129 or CP010523_2_4241
   KEGG R08238; MetaNetX MNXR111796

18. 6-thioguanosine monophosphate:diphosphate phospho-D-ribosyltransferase, EC 2.4.2.8
   PRPP + Thioguanine <-> PPi + 6-Thioguanosine monophosphate  (cytosol)
   Genes: CP010523_2_4129 or CP010523_2_4241
   KEGG R08245; MetaNetX MNXR104799

Genes: CP010523_2_3931, CP010523_2_4129, CP010523_2_4241, CP010523_2_1203, CP010523_2_4396, CP010523_2_4398

Subsystem: guanine and guanosine salvage